Cardiolipin Biosynthesis CL(18:1(9Z)/22:5(7Z,10Z,13Z,16Z,19Z)/18:0/18:1(9Z)) (SMP0216120, PW217813)

Organism: Homo sapiens
Category: Metabolite Pathway / Metabolic

Description
Cardiolipin (CL) is an important component of the inner mitochondrial membrane where it constitutes about 20% of the total lipid composition. It is essential for the optimal function of numerous enzymes that are involved in mitochondrial energy metabolism (Wikipedia). Cardiolipin biosynthesis occurs mainly in the mitochondria, but there also exists an alternative synthesis route for CDP-diacylglycerol that takes place in the endoplasmic reticulum. This second route may supplement this pathway. All membrane-localized enzymes are coloured dark green in the image. First, dihydroxyacetone phosphate (or glycerone phosphate) from glycolysis is used by the cytosolic enzyme glycerol-3-phosphate dehydrogenase [NAD(+)] to synthesize sn-glycerol 3-phosphate. Second, the mitochondrial outer membrane enzyme glycerol-3-phosphate acyltransferase esterifies an acyl-group to the sn-1 position of sn-glycerol 3-phosphate to form 1-acyl-sn-glycerol 3-phosphate (lysophosphatidic acid or LPA). Third, the enzyme 1-acyl-sn-glycerol-3-phosphate acyltransferase converts LPA into phosphatidic acid (PA or 1,2-diacyl-sn-glycerol 3-phosphate) by esterifying an acyl-group to the sn-2 position of the glycerol backbone. PA is then transferred to the inner mitochondrial membrane to continue cardiolipin synthesis. Fourth, magnesium-dependent phosphatidate cytidylyltransferase catalyzes the conversion of PA into CDP-diacylglycerol. Fifth, CDP-diacylglycerol--glycerol-3-phosphate 3-phosphatidyltransferase synthesizes phosphatidylglycerophosphate (PGP). Sixth, phosphatidylglycerophosphatase and protein-tyrosine phosphatase dephosphorylates PGP to form phosphatidylglycerol (PG). Last, cardiolipin synthase catalyzes the synthesis of cardiolipin by transferring a phosphatidyl group from a second CDP-diacylglycerol to PG. It requires a divalent metal cation cofactor.

Reactions among these elements
1. Dihydroxyacetone phosphate + NADH => Glycerol 3-phosphate + NAD; catalyst: Glycerol-3-phosphate dehydrogenase [NAD(+)], cytoplasmic (GPD1)
2. Oleoyl-CoA + Glycerol 3-phosphate => Coenzyme A + LysoPA(18:1(9Z)/0:0); catalyst: Glycerol-3-phosphate acyltransferase (GPAM), glycerol-3-phosphate acyltransferase
3. LysoPA(18:1(9Z)/0:0) + Clupanodonoyl-CoA => PA(18:1(9Z)/22:5(7Z,10Z,13Z,16Z,19Z)) + Coenzyme A; catalyst: 1-Acyl-sn-glycerol-3-phosphate acyltransferase epsilon (AGPAT5)
4. Cytidine triphosphate + PA(18:1(9Z)/22:5(7Z,10Z,13Z,16Z,19Z)) => Pyrophosphate + CDP-DG(18:1(9Z)/22:5(7Z,10Z,13Z,16Z,19Z)); catalyst: Phosphatidate cytidylyltransferase 2 (CDS2)
5. CDP-DG(18:1(9Z)/22:5(7Z,10Z,13Z,16Z,19Z)) + Glycerol 3-phosphate => PGP(18:1(9Z)/22:5(7Z,10Z,13Z,16Z,19Z)) + Cytidine monophosphate; catalyst: CDP-diacylglycerol--glycerol-3-phosphate 3-phosphatidyltransferase, mitochondrial (PGS1)

Proteins
Glycerol-3-phosphate dehydrogenase [NAD(+)], cytoplasmic (GPD1, P21695); 1-Acyl-sn-glycerol-3-phosphate acyltransferase epsilon (AGPAT5, Q9NUQ2); Phosphatidate cytidylyltransferase 2 (CDS2, O95674); CDP-diacylglycerol--glycerol-3-phosphate 3-phosphatidyltransferase, mitochondrial (PGS1, Q32NB8); Phosphatidylglycerophosphatase and protein-tyrosine phosphatase 1 (PTPMT1, Q8WUK0); Cardiolipin synthase (CRLS1, Q9UJA2); Glycerol-3-phosphate acyltransferase

Genes in the diagram
GPAM

Metabolites
CDP-DG(18:0/18:1(9Z)); CDP-DG(18:1(9Z)/22:5(7Z,10Z,13Z,16Z,19Z)); Clupanodonoyl-CoA; Coenzyme A; Cytidine monophosphate; Cytidine triphosphate; Dihydroxyacetone phosphate; Glycerol 3-phosphate; Hydrogen Ion; LysoPA(18:1(9Z)/0:0); NAD; NADH; Oleoyl-CoA; PA(18:1(9Z)/22:5(7Z,10Z,13Z,16Z,19Z)); PG(16:0/16:0); PGP(18:1(9Z)/22:5(7Z,10Z,13Z,16Z,19Z)); Phosphate; Pyrophosphate; Water

References
PMID 16678169, PMID 21173190, PMID 22409430, PMID 16460752, PMID 24549054, PMID 7772607, PMID 14702039, PMID 17974005